L-valine degradation II in Flavonifractor plautii
Subsystem of YL31 (AGStecher/OMM12-Resource), a genome-scale metabolic model of Flavonifractor plautii. It holds 21 reactions and 6 genes.

reaction | equation | compartment | EC | gene rule | PMID
rxn00543_c0: Ethanol:NAD+ oxidoreductase | NAD + Ethanol ⇌ H+ + NADH + Acetaldehyde | cytosol | 1.1.1.1 | QQR05136_1 | -
rxn00763_c0: Glycerol:NAD+ oxidoreductase | NAD + Glycerol ⇌ H+ + NADH + D-Glyceraldehyde | cytosol | 1.1.1.1 | QQR04639_1 or QQR05136_1 | -
rxn00806_c0: L-Leucine:2-oxoglutarate aminotransferase | 2-Oxoglutarate + L-Leucine ⇌ L-Glutamate + 4MOP | cytosol | 2.6.1.42 | QQR07484_1 | -
rxn00903_c0: L-Valine:2-oxoglutarate aminotransferase | 2-Oxoglutarate + L-Valine ⇌ L-Glutamate + 3-Methyl-2-oxobutanoate | cytosol | 2.6.1.42 | QQR07484_1 | -
rxn01575_c0: L-Isoleucine:2-oxoglutarate aminotransferase | 2-Oxoglutarate + L-Isoleucine ⇌ L-Glutamate + 3MOP | cytosol | 2.6.1.42 | QQR07484_1 | -
rxn02748_c0: (3S)-3-Methyl-2-oxopentanoate carboxy-lyase | H+ + 3MOP → CO2 + 2-Methylbutanal | cytosol | 4.1.1.72 | - | -
rxn01530_c0: Retinol:NAD+ oxidoreductase | NAD + Retinol ⇌ H+ + NADH + Retinal | cytosol | 1.1.1.1 | QQR05136_1 | -
rxn01710_c0: Propane-1,3-diol:NAD+ 1-oxidoreductase | H+ + NADH + Propanal ⇌ NAD + Optal | cytosol | 1.1.1.1 | QQR05136_1 or QQR05699_1 or QQR06540_1 or QQR06779_1 | -
rxn01902_c0: Phenylethylalcohol:NAD+ oxidoreductase | NAD + 2-phenylethanol ⇌ H+ + NADH + alpha-Tolualdehyde | cytosol | 1.1.1.1 | QQR05136_1 | -
rxn02996_c0: 4-Hydroxyphenylethanol:NAD+ oxidoreductase | NAD + Tyrosol ⇌ H+ + NADH + 4-Hydroxyphenylacetaldehyde | cytosol | 1.1.1.1 | QQR05136_1 | -
rxn03282_c0: rxn03282 | NAD + 5beta-Cholestane-3alpha,7alpha,26-triol ⇌ H+ + NADH + 3alpha,7alpha-Dihydroxy-5beta-cholestan-26-al | cytosol | 1.1.1.1 | QQR05136_1 | -
rxn03333_c0: 3,4-Dihydroxyphenylethyleneglycol:NAD+ oxidoreductase | NAD + 3,4-Dihydroxyphenylethyleneglycol ⇌ H+ + NADH + 3,4-Dihydroxymandelaldehyde | cytosol | 1.1.1.1 | QQR05136_1 | -
rxn03955_c0: 3-Methylbutanol:NAD(P) oxidoreductase | NAD + Isoamyl alcohol ⇌ H+ + NADH + 3-Methylbutanal | cytosol | 1.1.1.1 | QQR05136_1 | -
rxn04726_c0: 1-hydroxymethylnaphthalene:NAD+ oxidoreductase | NAD + 1-Naphthalenemethanol ⇌ H+ + NADH + 1-Naphthaldehyde | cytosol | 1.1.1.1 | QQR05136_1 | -
rxn04736_c0: (2-naphthyl)methanol:NAD+ oxidoreductase | NAD + (2-Naphthyl)methanol ⇌ H+ + NADH + 2-Naphthaldehyde | cytosol | 1.1.1.1 | QQR05136_1 | -
rxn04908_c0: Trichloroethanol:NAD+ oxidoreductase | H+ + NADH + Chloral hydrate → H2O + NAD + Trichloroethanol | cytosol | 1.1.1.1 | QQR05136_1 | -
rxn11809_c0: alcophosphamide:NAD+ oxidoreductase | H+ + NADH + Aldophosphamide ⇌ NAD + Alcophosphamide | cytosol | 1.1.1.1 | QQR05136_1 | -
rxn11834_c0: 2-phenyl-1,3-propanediol monocarbamate:NAD+ oxidoreductase | NAD + 2-Phenyl-1,3-propanediol monocarbamate ⇌ H+ + NADH + 3-Carbamoyl-2-phenylpropionaldehyde | cytosol | 1.1.1.1 | QQR05136_1 | -
rxn11838_c0: 4-hydroxy-5-phenyltetrahydro-1,3-oxazin-2-one:NAD+ oxidoreductase | NAD + 4-Hydroxy-5-phenyltetrahydro-1,3-oxazin-2-one ⇌ H+ + NADH + 5-Phenyl-1,3-oxazinane-2,4-dione | cytosol | 1.1.1.1 | QQR05136_1 | -
rxn14054_c0: trans-3-Chloro-2-propene-1-ol:NAD+ oxidoreductase | NAD + trans-3-Chloro-2-propene-1-ol ⇌ H+ + NADH + 3-Chloroallyl aldehyde | cytosol | 1.1.1.1 | QQR05136_1 | -
rxn14089_c0: cis-3-Chloro-2-propene-1-ol:NAD+ oxidoreductase | NAD + cis-3-Chloro-2-propene-1-ol ⇌ H+ + NADH + cis-3-Chloroallyl aldehyde | cytosol | 1.1.1.1 | QQR05136_1 | -